phenylethylamine degradation I in an organism or community that the file does not name
Subsystem of Cecum.out.p_ctg.gfa.seq.fa.len.circular.fa.152 (ParkinsonLab/ChickenGIT_modeling), a genome-scale metabolic model of an organism or community that the file does not name. It holds 18 reactions and 1 gene.

reaction | equation | compartment | EC | gene rule | PMID
rxn01564_c0: Tryptamine:oxygen oxidoreductase(deaminating)(flavin-containing) | H2O + O2 + Tryptamine -> H2O2 + NH3 + Indoleacetaldehyde | cytosol | 1.4.3.4, 1.4.3.9 | Cecum_out_p_ctg_gfa_seq_fa_len_circular__753837_752734 | -
rxn01715_c0: Tyramine:oxygen oxidoreductase(deaminating)(flavin-containing) | H2O + O2 + Tyramine -> H2O2 + NH3 + 4-Hydroxyphenylacetaldehyde | cytosol | 1.4.3.4, 1.4.3.9 | Cecum_out_p_ctg_gfa_seq_fa_len_circular__753837_752734 | -
rxn01833_c0: Aminoacetone:oxygen oxidoreductase(deaminating)(flavin-containing) | H2O + O2 + Aminoacetone -> H2O2 + NH3 + 2-Oxopropanal | cytosol | 1.4.3.4, 1.4.3.9 | Cecum_out_p_ctg_gfa_seq_fa_len_circular__753837_752734 | -
rxn01836_c0: 4-[(1R)-2-Amino-1-hydroxyethyl]-1,2-benzenediol:oxygen oxidoreductase(deaminating)(flavin-containing) | H2O + O2 + Arterenol -> H2O2 + NH3 + 3,4-Dihydroxymandelaldehyde | cytosol | 1.4.3.4, 1.4.3.9 | Cecum_out_p_ctg_gfa_seq_fa_len_circular__753837_752734 | -
rxn01903_c0: Phenethylamine:oxygen oxidoreductase (deaminating) | H2O + O2 + Phenethylamine -> H2O2 + NH3 + alpha-Tolualdehyde | cytosol | 1.4.3.4, 1.4.3.9 | Cecum_out_p_ctg_gfa_seq_fa_len_circular__753837_752734 | -
rxn02081_c0: 5-Hydroxytryptamine:oxygen oxidoreductase(deaminating)(flavin-containing) | H2O + O2 + Serotonin -> H2O2 + NH3 + 5-Hydroxyindoleacetaldehyde | cytosol | 1.4.3.4, 1.4.3.9 | Cecum_out_p_ctg_gfa_seq_fa_len_circular__753837_752734 | -
rxn02087_c0: 4-[(1R)-1-Hydroxy-2-(methylamino)ethyl]-1,2-benzenediol:oxygen oxidoreductase(deaminating)(flavin-containing) | H2O + O2 + L-Adrenaline -> H2O2 + 3,4-Dihydroxymandelaldehyde + Methanamine | cytosol | 1.4.3.4, 1.4.3.9 | Cecum_out_p_ctg_gfa_seq_fa_len_circular__753837_752734 | -
rxn02826_c0: N-Acetylputrescine:oxygen oxidoreductase(deaminating)(flavin-containing) | H2O + O2 + N-Acetylputrescine -> H2O2 + NH3 + N4-Acetylaminobutanal | cytosol | 1.4.3.4, 1.4.3.9 | Cecum_out_p_ctg_gfa_seq_fa_len_circular__753837_752734 | -
rxn02993_c0: 4-(2-Aminoethyl)-1,2-benzenediol:oxygen oxidoreductase(deaminating)(flavin-containing) | H2O + O2 + Dopamine -> H2O2 + NH3 + Protocatechuatealdehyde | cytosol | 1.4.3.4, 1.4.3.9 | Cecum_out_p_ctg_gfa_seq_fa_len_circular__753837_752734 | -
rxn03195_c0: N-Methylhistamine:oxygen oxidoreductase (deaminating) (copper-containing) | H2O + O2 + 3-Methylhistamine -> H2O2 + NH3 + Methylimidazoleacetaldehyde | cytosol | 1.4.3.4, 1.4.3.9 | Cecum_out_p_ctg_gfa_seq_fa_len_circular__753837_752734 | -
rxn03342_c0: 3-Methoxytyramine:oxygen oxidoreductase (deaminating) (copper-containing) | H2O + O2 + 3-Methoxytyramine -> H2O2 + NH3 + 3-Methoxy-4-hydroxyphenylacetaldehyde | cytosol | 1.4.3.4, 1.4.3.9 | Cecum_out_p_ctg_gfa_seq_fa_len_circular__753837_752734 | -
rxn03345_c0: L-Normetanephrine:oxygen oxidoreductase (deaminating) (copper-containing) | H2O + O2 + L-Normetanephrine -> H2O2 + NH3 + 3-Methoxy-4-hydroxyphenylglycolaldehyde | cytosol | 1.4.3.4, 1.4.3.9 | Cecum_out_p_ctg_gfa_seq_fa_len_circular__753837_752734 | -
rxn03346_c0: L-Metanephrine:oxygen oxidoreductase (deaminating) (flavin-containing) | H2O + O2 + L-Metanephrine -> H2O2 + Methanamine + 3-Methoxy-4-hydroxyphenylglycolaldehyde | cytosol | 1.4.3.4, 1.4.3.9 | Cecum_out_p_ctg_gfa_seq_fa_len_circular__753837_752734 | -
rxn03358_c0: 3-Hydroxykynurenamine:oxygen oxidoreductase(deaminating)(flavin-containing) | O2 + 3-Hydroxykynurenamine -> H2O2 + NH3 + Quinoline-4,8-diol | cytosol | 1.4.3.4, 1.4.3.9 | Cecum_out_p_ctg_gfa_seq_fa_len_circular__753837_752734 | -
rxn03359_c0: 5-Hydroxykynurenamine:oxygen oxidoreductase(deaminating)(flavin-containing) | O2 + 5-Hydroxykynurenamine -> H2O2 + NH3 + Quinoline-4,6-diol | cytosol | 1.4.3.4, 1.4.3.9 | Cecum_out_p_ctg_gfa_seq_fa_len_circular__753837_752734 | -
rxn11875_c0: didemethylcitalopram:oxygen oxidoreductase(deaminating)(flavin-containing) | H2O + O2 + Didemethylcitalopram -> H2O2 + NH3 + Citalopram aldehyde | cytosol | 1.4.3.4, 1.4.3.9 | Cecum_out_p_ctg_gfa_seq_fa_len_circular__753837_752734 | -
rxn12038_c0: Citalopram:oxygen oxidoreductase(deaminating)(flavin-containing) | H2O + O2 + Citalopram -> H2O2 + Citalopram aldehyde + (CH3)2NH | cytosol | 1.4.3.4, 1.4.3.9 | Cecum_out_p_ctg_gfa_seq_fa_len_circular__753837_752734 | -
rxn12039_c0: Demethylcitalopram:oxygen oxidoreductase(deaminating)(flavin-containing) | H2O + O2 + Demethylcitalopram -> H2O2 + Methanamine + Citalopram aldehyde | cytosol | 1.4.3.4, 1.4.3.9 | Cecum_out_p_ctg_gfa_seq_fa_len_circular__753837_752734 | -